N-Glycan biosynthesis in Amycolatopsis mediterranei S699
Subsystem of Path2Models BMID000000140876, a genome-scale metabolic model of Amycolatopsis mediterranei S699. It holds 1 reaction and 3 genes.
The model assigns no subsystems; reactions are grouped by the KEGG pathway of their KEGG reaction, so a group may be only a fragment of its pathway. Arrows are two-way because the pipeline did not curate directions.

1. GDPmannose:dolichyl-phosphate O-beta-D-mannosyltransferase, EC 2.4.1.83
   H(+) + GDP-alpha-D-mannose + Dolichyl phosphate ⇌ Dolichyl phosphate D-mannose + GDP(2-)  (intracellular)
   Genes: RAM_RS23735 or RAM_RS37295 or RAM_RS39200

Genes: RAM_RS23735, RAM_RS37295, RAM_RS39200